Methane metabolism in Kosmotoga olearia (strain TBF 19.5.1)
Subsystem of Path2Models BMID000000140326, a genome-scale metabolic model of Kosmotoga olearia (strain TBF 19.5.1). It holds 25 reactions and 53 genes.
The model assigns no subsystems; reactions are grouped by the KEGG pathway of their KEGG reaction, so a group may be only a fragment of its pathway. Arrows are two-way because the pipeline did not curate directions.

reaction | equation | compartment | EC | gene rule | PMID
MNXR2184_i: D-fructose-1,6-bisphosphate D-glyceraldehyde-3-phosphate-lyase (glycerone-phosphate-forming) | D-fructofuranose 1,6-bisphosphate(4-) <=> D-glyceraldehyde 3-phosphate + glycerone phosphate | intracellular | 4.1.2.13 | Kole_0941 or Kole_1652 or MetaCyc_GHRV_963_MONOMER or MetaCyc_GHRV_1696_MONOMER | -
MNXR1537_i: ATP:glycerone phosphotransferase | H(+) + ADP + glycerone phosphate <=> ATP + glycerone | intracellular | 2.7.1.29 | - | -
MNXR39694_i: ATP:D-fructose-6-phosphate 1-phosphotransferase | H(+) + D-fructofuranose 1,6-bisphosphate(4-) + ADP <=> ATP + beta-D-fructofuranose 6-phosphate(2-) | intracellular | 2.7.1.11 | Kole_0851 or Kole_1014 or Kole_1624 or Kole_1696 or Kole_0646 or MetaCyc_GHRV_1037_MONOMER or MetaCyc_GHRV_1663_MONOMER or MetaCyc_GHRV_1740_MONOMER | -
MNXR39683_i: D-Fructose-1,6-bisphosphate 1-phosphohydrolase | H2O + D-fructofuranose 1,6-bisphosphate(4-) <=> beta-D-fructofuranose 6-phosphate(2-) + phosphate | intracellular | 3.1.3.11 | Kole_0646 or Kole_0851 or Kole_1014 or Kole_1624 or Kole_1696 or MetaCyc_GHRV_665_MONOMER | -
MNXR4184_i: 3-Phospho-D-glycerate:NAD+ 2-oxidoreductase | H(+) + NADH(2-) + 3-phospho-hydroxypyruvate <=> 3-phospho-D-glycerate + NAD(+) | intracellular | 1.1.1.95 | Kole_2169 | -
MNXR4195_i: 2-Phospho-D-glycerate 2,3-phosphomutase | 3-phospho-D-glycerate <=> 2-phospho-D-glycerate | intracellular | 5.4.2.1, 5.4.2.4 | Kole_0519 or Kole_0617 or Kole_1526 or Kole_1931 or MetaCyc_GHRV_536_MONOMER or MetaCyc_GHRV_636_MONOMER or MetaCyc_GHRV_1982_MONOMER or MetaCyc_GHRV_1562_MONOMER | -
MNXR1898_i: 2-phospho-D-glycerate hydro-lyase (phosphoenolpyruvate-forming) | H2O + phosphoenolpyruvate <=> 2-phospho-D-glycerate | intracellular | 4.2.1.11 | Kole_1705 or MetaCyc_GHRV_1748_MONOMER | -
MNXR2757_i: ATP:(R)-glycerate 2-phosphotransferase | H(+) + 2-phospho-D-glycerate + ADP <=> D-glycerate + ATP | intracellular | 2.7.1.165, 2.7.1.31 | MetaCyc_GHRV_1816_MONOMER | -
MNXR2769_i: D-Glycerate:NAD+ 2-oxidoreductase | H(+) + NADH(2-) + 3-hydroxypyruvate <=> D-glycerate + NAD(+) | intracellular | 1.1.1.26, 1.1.1.29, 1.1.1.79, 1.1.1.81 | Kole_1768 | -
MNXR3464_i: (S)-malate:NAD+ oxidoreductase | H(+) + NADH(2-) + oxaloacetate <=> NAD(+) + (S)-malate | intracellular | 1.1.1.299, 1.1.1.37, 1.1.1.38 | MetaCyc_GHRV_955_MONOMER | -
MNXR9750_i: (S)-Malate:CoA ligase (ADP-forming) | CoA + ATP + (S)-malate <=> (S)-malyl-CoA + ADP + phosphate | intracellular | 6.2.1.9 | - | -
MNXR7109_i: (3S)-3-carboxy-3-hydroxypropanoyl-CoA glyoxylate-lyase (acetyl-CoA-forming) | acetyl-CoA(4-) + glyoxylate <=> (S)-malyl-CoA | intracellular | 4.1.3.24 | - | -
MNXR4502_i: acetyl-CoA:phosphate acetyltransferase | CoA + acetyl phosphate(2-) <=> acetyl-CoA(4-) + phosphate | intracellular | 2.3.1.8 | Kole_0239 or MetaCyc_GHRV_2218_MONOMER | -
MNXR56605_i: pyruvate:ferredoxin 2-oxidoreductase (CoA-acetylating) | H(+) + CO(2) + reduced ferredoxin + acetyl-CoA(4-) <=> CoA + oxidized ferredoxin + pyruvate | intracellular | 1.2.7.-, 1.2.7.1 | Kole_0379 or Kole_0380 or Kole_0381 or Kole_0382 or Kole_1390 or MetaCyc_GHRV_329_MONOMER or MetaCyc_GHRV_395_MONOMER or MetaCyc_GHRV_396_MONOMER or MetaCyc_GHRV_2190_MONOMER or MetaCyc_GHRV_2212_MONOMER | -
MNXR8397_i: carbon-monoxide,water:ferredoxin oxidoreductase | CO(2) + reduced ferredoxin <=> oxidized ferredoxin + H2O + carbon monoxide(1+) | intracellular | 1.2.7.4 | Kole_2076 | -
MNXR18594_i: carbon monoxide dehydrogenase/acetyl-CoA synthase (CODH/ACS) | H(+) + acetyl-CoA(4-) + 5,6,7,8-tetrahydromethanopterin(3-) <=> CoA + 5-methyl-5,6,7,8-tetrahydromethanopterin + carbon monoxide(1+) | intracellular | 1.2.7.4, 1.2.99.2, 2.1.1.245, 2.3.1.-, 2.3.1.169 | Kole_2076 | -
MNXR4414_i: ATP:pyruvate,water phosphotransferase | H2O + pyruvate + ATP <=> 2 H(+) + AMP + phosphoenolpyruvate + phosphate | intracellular | 2.7.9.2 | Kole_0918 or Kole_1625 or MetaCyc_GHRV_1787_MONOMER | -
MNXR4381_i: phosphate:oxaloacetate carboxy-lyase (adding phosphate;phosphoenolpyruvate-forming) | H(+) + oxaloacetate + phosphate <=> CO(2) + H2O + phosphoenolpyruvate | intracellular | 4.1.1.31 | Kole_0847 | -
MNXR390_i: ATP:acetate phosphotransferase | acetyl phosphate(2-) + ADP <=> acetate + ATP | intracellular | 2.7.2.1, 2.7.2.15 | Kole_1651 or MetaCyc_GHRV_1695_MONOMER | -
MNXR4481_i: (R)-2-phospho-3-sulfolactate phosphohydrolase | (2R)-2-O-phosphonato-3-sulfonatolactate(4-) + H2O <=> (R)-3-sulfolactate + phosphate | intracellular | 3.1.3.71 | Kole_1930 or MetaCyc_GHRV_1981_MONOMER | -
MNXR55556_i: L-glutamate:coenzyme F420-0 ligase (GDP-forming) | H(+) + F420-0(2-) + GTP + L-glutamate <=> H(+) + coenzyme F420-1(3-) + GDP(2-) + phosphate | intracellular | 6.3.2.31 | Kole_0919 | -
MNXR55557_i: L-glutamate:coenzyme F420-1 ligase (GDP-forming) | H(+) + coenzyme F420-1(3-) + GTP + L-glutamate <=> H(+) + GDP(2-) + coenzyme gamma-F420-2(4-) + phosphate | intracellular | 6.3.2.34 | Kole_0919 | -
MNXR2619_i: 5,10-Methylenetetrahydrofolate:glycine hydroxymethyltransferase | (6R)-5,10-methylenetetrahydrofolate + H2O + glycine <=> L-serine + (6S)-5,6,7,8-tetrahydrofolate | intracellular | 2.1.2.1 | Kole_1456 or Kole_1622 or MetaCyc_GHRV_1490_MONOMER | -
MNXR18595_i: 5,10-methylenetetrahydromethanopterin:glycine hydroxymethyltransferase | H2O + glycine + 5,10-methylenetetrahydromethanopterin(3-) <=> L-serine + 5,6,7,8-tetrahydromethanopterin(3-) | intracellular | 2.1.2.-, 2.1.2.1 | Kole_1456 | -
MNXR5465_i: L-Serine:glyoxylate aminotransferase | L-serine + glyoxylate <=> glycine + 3-hydroxypyruvate | intracellular | 2.6.1.45 | Kole_1456 or MetaCyc_GHRV_2222_MONOMER | -